One subsystem of Skeletal Muscle ['T3(81437)'] (ACabbia/tissueModels-distance), a genome-scale metabolic model of an organism or community that the file does not name: 7 reactions and 6 genes.
The model file names no subsystems; reactions are grouped by the subsystem or pathway that their identifiers have in BiGG, VMH, KEGG or MetaCyc, so a group may be only a fragment of its pathway.

- dATP(4-) + dTMP(2-) <-> dADP(3-) + dTDP(3-) in the mitochondrion. RE0452, no gene assigned.
- dATP(4-) + dTDP(3-) <-> dADP(3-) + dTTP(4-) in the mitochondrion. RE0453, encoded by HGNC:7852.
- dATP(4-) + dTDP(3-) <-> dADP(3-) + dTTP(4-) in the nucleus. RE0453, encoded by HGNC:7849 or HGNC:7850.
- thioredoxin + UTP(4-) <-> dUTP + H2O + thioredoxin disulfide in the nucleus. RE0456, encoded by HGNC:17296.
- dGTP + 2'-deoxyuridine <-> dGDP(2-) + dUMP(2-) + H+ in the cytoplasm. RE1530, no gene assigned.
- dGTP + 2'-deoxyuridine <-> dGDP(2-) + dUMP(2-) + H+ in the mitochondrion. RE1530, encoded by HGNC:11831.
- dTDP(3-) + H+ + phosphoenolpyruvate <-> dTTP(4-) + pyruvate in the cytoplasm. RE2954, encoded by HGNC:9021.

Genes: HGNC:7852, HGNC:7849, HGNC:7850, HGNC:17296, HGNC:11831, HGNC:9021

Subsystem: Pyrimidine synthesis